Organism: Saccharomyces cerevisiae
Category: Metabolite Pathway / Metabolic

Summary
The biosynthesis of cardiolipin (CL) begins in the endoplasmic reticulum. Glycerone phosphate interacts with an NADPH resulting in the release of NADP and glycerol 3-phosphate. Glycerol 3-phosphate reacts with glycerol-3-phosphate O-acyltransferase resulting in the release of 1-acyl-sn-glycerol 3-phosphate (lysophosphatidic acid or LysoPA). The resulting compound reacts with an acyl-CoA via lysophosphatidate acyltransferase, resulting in the release of a phosphatidic acid (PA or 1,2-diacyl-sn-glycerol 3-phosphate). Phosphatidic acid is transported to the mitochondrial outer membrane. Once in, it gets transported into the mitochondrial inner membrane. The phosphatidic acid reacts with cytidine triphosphate through a phosphatidate cytidyltransferase resulting in the release of a CDP-diacylglycerol (CDP-DG). The resulting compound reacts with a glycerol 3-phosphate through a CDP-diacylglycerol-glycerol-3-phosphate 3-phosphatidyltransferase resulting in the release of cytidine monophosphate and phosphatidylglycerophosphate (PGP). PGP reacts with phosphatidylglycerophosphatase GEP4 resulting in the release of phosphatidylglycerol (PG). PG reacts with a CDP-DG through a cardiolipin synthase resulting in the release of CL and cytidine monophosphate. Cardiolipin remodelling begins with the removal of an acyl chain to form 1-monolysocardiolipin (1-MLCL) via the lipase Cld1p. This is followed by the enzyme Taz1p transferring an acyl chain from a phospholipid (e.g. phosphatidylcholine) to reform cardiolipin.

Proteins
Glycerol-3-phosphate O-acyltransferase 2 (GPT2, P36148); Glycerol-3-phosphate O-acyltransferase 1 (SCT1, P32784); acyl-CoA:lyso-phospholipid acyltransferase (ALE1, Q08548); Probable 1-acyl-sn-glycerol-3-phosphate acyltransferase (SLC1, P33333); Lipase 4 (TGL4, P36165); Lysophosphatidic acid:oleoyl-CoA acyltransferase 1 (LOA1, Q06508); Lipase 5 (TGL5, Q12043); CDP-diacylglycerol--glycerol-3-phosphate 3-phosphatidyltransferase (PGS1, P25578); Phosphatidate cytidylyltransferase, mitochondrial (TAM41, P53230); Phosphatidylglycerophosphatase GEP4, mitochondrial (GEP4, P38812); Protein UPS1, mitochondrial (UPS1, Q05776); Mitochondrial distribution and morphology protein 34 (MDM34, P53083); Phosphatidate cytidylyltransferase (CDS1, P38221); Mitochondrial distribution and morphology protein 35 (MDM35, O60200); Maintenance of mitochondrial morphology protein 1 (MMM1, P41800); Mitochondrial distribution and morphology protein 10 (MDM10, P18409); Mitochondrial distribution and morphology protein 12 (MDM12, Q92328); Cardiolipin synthase (CMP-forming) (CRD1, Q07560); lipase Cldp1 (CENPK1137D_3078, N1P9W4); transacylase Taz1p (CENPK1137D_1833, N1NWI7)

Metabolites
(2E)-Hexadecenoyl-CoA; 1-MLCL(0:0/10:0/15:0/20:1(13Z)); 1-palmitoylglycerol 3-phosphate; 2-MLCL(16:0/16:0/16:0/0:0); CDP-DG(10:0/15:0); CDP-DG(20:1(13Z)/25:0); CL(10:0/15:0/20:1(13Z)/25:0); Coenzyme A; Cytidine monophosphate; Cytidine triphosphate; Glycerol 3-phosphate; Glycerone phosphate; Hydrogen Ion; NADP; NADPH; PA(10:0/15:0); PG(16:0/16:0); PGP(16:0/16:0); Palmityl-CoA; Phosphate; Pyrophosphate; Water

Steps
1. Hydrogen Ion + Glycerone phosphate + NADPH => NADP + Glycerol 3-phosphate
2. (2E)-Hexadecenoyl-CoA + Glycerol 3-phosphate => Coenzyme A + 1-palmitoylglycerol 3-phosphate; catalysed by Glycerol-3-phosphate O-acyltransferase (GPT2, SCT1)
3. Palmityl-CoA + 1-palmitoylglycerol 3-phosphate => Coenzyme A + PA(10:0/15:0); catalysed by oleoyl-CoA: lysophosphatidate acyltransferase (LOA1, ALE1, TGL4, SLC1, TGL5)
4. Transport: PA(10:0/15:0) [Endoplasmic Reticulum] => PA(10:0/15:0) [Mitochondrial Outer Membrane]; transporter: ERMES COMPLEX (MMM1, MDM12, MDM10, MDM34)
5. Transport: PA(10:0/15:0) [Mitochondrial Outer Membrane] => PA(10:0/15:0) [Inner Membrane]; transporter: Ups1/Mdm35p heterodimer (UPS1, MDM35)
6. PA(10:0/15:0) + Cytidine triphosphate + Hydrogen Ion => CDP-DG(10:0/15:0) + Pyrophosphate; catalysed by Phosphatidate cytidylyltransferase (CDS1, TAM41); EC 2.7.7.41
7. CDP-DG(10:0/15:0) + Glycerol 3-phosphate => Cytidine monophosphate + PGP(16:0/16:0) + Hydrogen Ion; catalysed by CDP-diacylglycerol--glycerol-3-phosphate 3-phosphatidyltransferase (PGS1); EC 2.7.8.5
8. Water + PGP(16:0/16:0) => PG(16:0/16:0) + Phosphate; catalysed by Phosphatidylglycerophosphatase GEP4, mitochondrial (GEP4); EC 3.1.3.27
9. CDP-DG(20:1(13Z)/25:0) + PG(16:0/16:0) => Cytidine monophosphate + Hydrogen Ion + CL(10:0/15:0/20:1(13Z)/25:0); catalysed by Cardiolipin synthase (CMP-forming) (CRD1); EC 2.7.8.41
10. CL(10:0/15:0/20:1(13Z)/25:0) => CL(10:0/15:0/20:1(13Z)/25:0) (the change is not specified)
11. CL(10:0/15:0/20:1(13Z)/25:0) => 1-MLCL(0:0/10:0/15:0/20:1(13Z)); catalysed by lipase Cldp1 (CENPK1137D_3078)
12. 1-MLCL(0:0/10:0/15:0/20:1(13Z)) => 2-MLCL(16:0/16:0/16:0/0:0)
13. 2-MLCL(16:0/16:0/16:0/0:0) => 2-MLCL(16:0/16:0/16:0/0:0) (the change is not specified)
14. 2-MLCL(16:0/16:0/16:0/0:0) => CL(10:0/15:0/20:1(13Z)/25:0); catalysed by transacylase Taz1p (CENPK1137D_1833)

References
PMID 8196651, PMID 7961476, PMID 15210723, PMID 7476212, PMID 8789261, PMID 9169874, PMID 11544256, PMID 8196765, PMID 24374639, PMID 7608137, PMID 1332308, PMID 8972579, PMID 8203164

Pathway: Cardiolipin Biosynthesis CL(10:0/15:0/20:1(13Z)/25:0) (SMP0004076, PW004874)